Pathway: Purine metabolism - Brucella sp. 09RB8471
KEGG pathway brj00230
Organism: Brucella sp. 09RB8471 (Prokaryotes > Bacteria > Alphaproteobacteria > Brucella)
The steps and any description are KEGG's general ones. This genome's genes are matched to them by orthology.
Class: Metabolism > Nucleotide metabolism

[De novo purine biosynthesis, PRPP + glutamine => IMP (module M00048, complete in this genome)]
1) 5-Phospho-alpha-D-ribose 1-diphosphate + L-Glutamine => 5-Phosphoribosylamine. 5-Phosphoribosylamine + Diphosphate + L-Glutamate <=> L-Glutamine + 5-Phospho-alpha-D-ribose 1-diphosphate + H2O (R01072, EC 2.4.2.14). Catalysed by amidophosphoribosyltransferase: BKD03_08565.
2) 5-Phosphoribosylamine => 5'-Phosphoribosylglycinamide. ATP + 5-Phosphoribosylamine + Glycine <=> ADP + Orthophosphate + 5'-Phosphoribosylglycinamide (R04144, EC 6.3.4.13). Catalysed by phosphoribosylamine---glycine ligase: BKD03_08715.
3) 5'-Phosphoribosylglycinamide => 5'-Phosphoribosyl-N-formylglycinamide. 10-Formyltetrahydrofolate + 5'-Phosphoribosylglycinamide <=> Tetrahydrofolate + 5'-Phosphoribosyl-N-formylglycinamide (R04325, EC 2.1.2.2). Catalysed by phosphoribosylglycinamide formyltransferase 1: BKD03_07335.
4) 5'-Phosphoribosyl-N-formylglycinamide => 2-(Formamido)-N1-(5'-phosphoribosyl)acetamidine. ATP + 5'-Phosphoribosyl-N-formylglycinamide + L-Glutamine + H2O <=> ADP + Orthophosphate + 2-(Formamido)-N1-(5'-phosphoribosyl)acetamidine + L-Glutamate (R04463, EC 6.3.5.3). Catalysed by phosphoribosylformylglycinamidine synthase subunit PurS: BKD03_06750; phosphoribosylformylglycinamidine synthase subunit PurQ / glutaminase: BKD03_06755; phosphoribosylformylglycinamidine synthase subunit PurL: BKD03_06770.
5) 2-(Formamido)-N1-(5'-phosphoribosyl)acetamidine => Aminoimidazole ribotide. ATP + 2-(Formamido)-N1-(5'-phosphoribosyl)acetamidine <=> ADP + Orthophosphate + Aminoimidazole ribotide (R04208, EC 6.3.3.1). Catalysed by phosphoribosylformylglycinamidine cyclo-ligase: BKD03_07330.
6) Aminoimidazole ribotide => 5-Carboxyamino-1-(5-phospho-D-ribosyl)imidazole. ATP + Aminoimidazole ribotide + HCO3- <=> ADP + Orthophosphate + 5-Carboxyamino-1-(5-phospho-D-ribosyl)imidazole (R07404, EC 6.3.4.18). Catalysed by 5-(carboxyamino)imidazole ribonucleotide synthase: BKD03_13110.
7) 5-Carboxyamino-1-(5-phospho-D-ribosyl)imidazole <=> 1-(5-Phospho-D-ribosyl)-5-amino-4-imidazolecarboxylate (R07405, EC 5.4.99.18). Catalysed by 5-(carboxyamino)imidazole ribonucleotide mutase: BKD03_13115.
8) 1-(5-Phospho-D-ribosyl)-5-amino-4-imidazolecarboxylate <=> 1-(5'-Phosphoribosyl)-5-amino-4-(N-succinocarboxamide)-imidazole. ATP + 1-(5-Phospho-D-ribosyl)-5-amino-4-imidazolecarboxylate + L-Aspartate <=> ADP + Orthophosphate + 1-(5'-Phosphoribosyl)-5-amino-4-(N-succinocarboxamide)-imidazole (R04591, EC 6.3.2.6). Catalysed by phosphoribosylaminoimidazole-succinocarboxamide synthase: BKD03_06745.
9) 1-(5'-Phosphoribosyl)-5-amino-4-(N-succinocarboxamide)-imidazole <=> 1-(5'-Phosphoribosyl)-5-amino-4-imidazolecarboxamide. 1-(5'-Phosphoribosyl)-5-amino-4-(N-succinocarboxamide)-imidazole <=> Fumarate + 1-(5'-Phosphoribosyl)-5-amino-4-imidazolecarboxamide (R04559, EC 4.3.2.2). Catalysed by adenylosuccinate lyase: BKD03_06710.
10) 1-(5'-Phosphoribosyl)-5-amino-4-imidazolecarboxamide => 1-(5'-Phosphoribosyl)-5-formamido-4-imidazolecarboxamide. 10-Formyltetrahydrofolate + 1-(5'-Phosphoribosyl)-5-amino-4-imidazolecarboxamide <=> Tetrahydrofolate + 1-(5'-Phosphoribosyl)-5-formamido-4-imidazolecarboxamide (R04560, EC 2.1.2.3). Catalysed by phosphoribosylaminoimidazolecarboxamide formyltransferase / IMP cyclohydrolase: BKD03_12770.
11) 1-(5'-Phosphoribosyl)-5-formamido-4-imidazolecarboxamide <=> IMP. IMP + H2O <=> 1-(5'-Phosphoribosyl)-5-formamido-4-imidazolecarboxamide (R01127, EC 3.5.4.10). Catalysed by phosphoribosylaminoimidazolecarboxamide formyltransferase / IMP cyclohydrolase: BKD03_12770.

[Adenine ribonucleotide degradation, AMP => Urate (module M00958, complete in this genome)]
1) AMP => IMP. Reaction R00181. No gene is listed for this step.
2) IMP => Inosine. IMP + H2O <=> Inosine + Orthophosphate (R01126, EC 3.1.3.5). Catalysed by 5'/3'-nucleotidase: BKD03_06520.
3) From the substrate of step 1: AMP => Adenosine. AMP + H2O <=> Adenosine + Orthophosphate (R00183, EC 3.1.3.5). Catalysed by 5'/3'-nucleotidase: BKD03_06520.
4) Adenosine => Inosine. Adenosine + H2O <=> Inosine + Ammonia (R01560, EC 3.5.4.4). Catalysed by purine-nucleoside/S-methyl-5'-thioadenosine phosphorylase / adenosine deaminase: BKD03_14160.
5) Inosine <=> Hypoxanthine. Inosine + Orthophosphate <=> Hypoxanthine + alpha-D-Ribose 1-phosphate (R01863, EC 2.4.2.1). Catalysed by purine-nucleoside/S-methyl-5'-thioadenosine phosphorylase / adenosine deaminase: BKD03_14160.
6) Hypoxanthine => Xanthine. Hypoxanthine + NAD+ + H2O <=> Xanthine + NADH + H+ (R01768, EC 1.17.1.4). Catalysed by xanthine dehydrogenase small subunit: BKD03_09045; xanthine dehydrogenase large subunit: BKD03_09040.
7) Xanthine => Urate. Xanthine + NAD+ + H2O <=> Urate + NADH + H+ (R02103, EC 1.17.1.4). Catalysed by xanthine dehydrogenase small subunit: BKD03_09045; xanthine dehydrogenase large subunit: BKD03_09040.

[Guanine ribonucleotide biosynthesis, IMP => GDP,GTP (module M00050, complete in this genome)]
1) IMP => Xanthosine 5'-phosphate. IMP + NAD+ + H2O <=> Xanthosine 5'-phosphate + NADH + H+ (R01130, EC 1.1.1.205). Catalysed by IMP dehydrogenase: BKD03_02560.
2) Xanthosine 5'-phosphate => GMP. ATP + Xanthosine 5'-phosphate + Ammonia <=> AMP + Diphosphate + GMP (R01230, EC 6.3.5.2). Catalysed by GMP synthase (glutamine-hydrolysing): BKD03_02600. Alternatively: ATP + Xanthosine 5'-phosphate + L-Glutamine + H2O <=> AMP + Diphosphate + GMP + L-Glutamate (R01231, EC 6.3.5.2). Catalysed by GMP synthase (glutamine-hydrolysing): BKD03_02600.
3) GMP <=> GDP. ATP + GMP <=> ADP + GDP (R00332, EC 2.7.4.8). Catalysed by guanylate kinase: BKD03_08460.
4) GDP <=> GTP. ATP + GDP <=> ADP + GTP (R00330, EC 2.7.4.6). Catalysed by nucleoside-diphosphate kinase: BKD03_07415.

[Adenine ribonucleotide biosynthesis, IMP => ADP,ATP (module M00049, complete in this genome)]
1) IMP => N6-(1,2-Dicarboxyethyl)-AMP. GTP + IMP + L-Aspartate <=> GDP + Orthophosphate + N6-(1,2-Dicarboxyethyl)-AMP (R01135, EC 6.3.4.4). Catalysed by adenylosuccinate synthase: BKD03_13395.
2) N6-(1,2-Dicarboxyethyl)-AMP => AMP. N6-(1,2-Dicarboxyethyl)-AMP <=> Fumarate + AMP (R01083, EC 4.3.2.2). Catalysed by adenylosuccinate lyase: BKD03_06710.
3) AMP <=> ADP. ATP + AMP <=> 2 ADP (R00127, EC 2.7.4.3). Catalysed by adenylate kinase: BKD03_16065.
4) ADP <=> ATP. ATP + NDP <=> ADP + Nucleoside triphosphate (R00331, EC 2.7.4.6). Catalysed by nucleoside-diphosphate kinase: BKD03_07415.

[Deoxyribonucleotide biosynthesis, ADP/GDP/CDP/UDP => dATP/dGTP/dCTP/dUTP (module M00053, complete in this genome)]
1) ADP => dADP. dADP + Thioredoxin disulfide + H2O <=> Thioredoxin + ADP (R02017, EC 1.17.4.1). Catalysed by ribonucleoside-diphosphate reductase alpha chain: BKD03_02400, BKD03_16990; ribonucleoside-diphosphate reductase beta chain: BKD03_02405.
2) dADP <=> dATP. ATP + dADP <=> ADP + dATP (R01137, EC 2.7.4.6). Catalysed by nucleoside-diphosphate kinase: BKD03_07415.
3) New starting compound: GDP => dGDP. dGDP + Thioredoxin disulfide + H2O <=> GDP + Thioredoxin (R02019, EC 1.17.4.1). Catalysed by ribonucleoside-diphosphate reductase alpha chain: BKD03_02400, BKD03_16990; ribonucleoside-diphosphate reductase beta chain: BKD03_02405.
4) dGDP <=> dGTP. ATP + dGDP <=> ADP + dGTP (R01857, EC 2.7.4.6). Catalysed by nucleoside-diphosphate kinase: BKD03_07415.
5) New starting compound: CDP => dCDP. dCDP + Thioredoxin disulfide + H2O <=> Thioredoxin + CDP (R02024, EC 1.17.4.1). Catalysed by ribonucleoside-diphosphate reductase alpha chain: BKD03_02400, BKD03_16990; ribonucleoside-diphosphate reductase beta chain: BKD03_02405.
6) dCDP => dCTP. ATP + dCDP <=> ADP + dCTP (R02326, EC 2.7.4.6). Catalysed by nucleoside-diphosphate kinase: BKD03_07415.
7) New starting compound: UDP => dUDP. dUDP + Thioredoxin disulfide + H2O <=> Thioredoxin + UDP (R02018, EC 1.17.4.1). Catalysed by ribonucleoside-diphosphate reductase alpha chain: BKD03_02400, BKD03_16990; ribonucleoside-diphosphate reductase beta chain: BKD03_02405.
8) dUDP => dUTP. ATP + dUDP <=> ADP + dUTP (R02331, EC 2.7.4.6). Catalysed by nucleoside-diphosphate kinase: BKD03_07415.

[Guanine ribonucleotide degradation, GMP => Urate (module M00959, complete in this genome)]
1) GMP => Guanosine. GMP + H2O <=> Guanosine + Orthophosphate (R01227, EC 3.1.3.5). Catalysed by 5'/3'-nucleotidase: BKD03_06520.
2) Guanosine <=> Guanine. Guanosine + Orthophosphate <=> Guanine + alpha-D-Ribose 1-phosphate (R02147, EC 2.4.2.1). Catalysed by purine-nucleoside/S-methyl-5'-thioadenosine phosphorylase / adenosine deaminase: BKD03_14160.
3) Guanine => Xanthine. Guanine + H2O <=> Xanthine + Ammonia (R01676, EC 3.5.4.3). Catalysed by guanine deaminase: BKD03_09020.
4) Xanthine => Urate. Reaction R02103 (BKD03_09045, BKD03_09040), as in step 7 of module M00958.

[Further reactions]
  5-Hydroxyisourate => 5-Hydroxy-2-oxo-4-ureido-2,5-dihydro-1H-imidazole-5-carboxylate. 5-Hydroxyisourate + H2O <=> 5-Hydroxy-2-oxo-4-ureido-2,5-dihydro-1H-imidazole-5-carboxylate (R06601, EC 3.5.2.17). Catalysed by 5-hydroxyisourate hydrolase: BKD03_08235.
  (S)-Allantoin <=> Allantoate. (S)-Allantoin + H2O <=> Allantoate (R02425, EC 3.5.2.5). Catalysed by allantoinase: BKD03_09055.
  D-Ribose 5-phosphate => 5-Phospho-alpha-D-ribose 1-diphosphate. ATP + D-Ribose 5-phosphate <=> AMP + 5-Phospho-alpha-D-ribose 1-diphosphate (R01049, EC 2.7.6.1). Catalysed by ribose-phosphate pyrophosphokinase: BKD03_14140.
  1-(5'-Phosphoribosyl)-5-amino-4-imidazolecarboxamide <=> 5-Amino-4-imidazolecarboxyamide. 1-(5'-Phosphoribosyl)-5-amino-4-imidazolecarboxamide + Diphosphate <=> 5-Amino-4-imidazolecarboxyamide + 5-Phospho-alpha-D-ribose 1-diphosphate (R04378, EC 2.4.2.7). Catalysed by adenine phosphoribosyltransferase: BKD03_14105.
  AMP => Adenine. AMP + H2O <=> Adenine + D-Ribose 5-phosphate (R00182, EC 3.2.2.4). Catalysed by AMP nucleosidase: BKD03_07720.
  Adenine => Hypoxanthine. Adenine + H2O <=> Hypoxanthine + Ammonia (R01244, EC 3.5.4.2). Catalysed by adenine deaminase: BKD03_03450.
  Hypoxanthine => IMP. IMP + Diphosphate <=> Hypoxanthine + 5-Phospho-alpha-D-ribose 1-diphosphate (R01132, EC 2.4.2.8). Catalysed by hypoxanthine phosphoribosyltransferase: BKD03_11850.
  dAMP <=> dADP. ATP + dAMP <=> ADP + dADP (R01547, EC 2.7.4.3). Catalysed by adenylate kinase: BKD03_16065.
  dAMP <=> Deoxyadenosine. dAMP + H2O <=> Deoxyadenosine + Orthophosphate (R02088, EC 3.1.3.5, 3.1.3.89). Catalysed by 5'/3'-nucleotidase: BKD03_06520; 5'-nucleotidase: BKD03_07545.
  AMP <=> Adenine. AMP + Diphosphate <=> Adenine + 5-Phospho-alpha-D-ribose 1-diphosphate (R00190, EC 2.4.2.7). Catalysed by adenine phosphoribosyltransferase: BKD03_14105.
  Adenosine <=> Adenine. Adenosine + Orthophosphate <=> Adenine + alpha-D-Ribose 1-phosphate (R01561, EC 2.4.2.1). Catalysed by purine-nucleoside/S-methyl-5'-thioadenosine phosphorylase / adenosine deaminase: BKD03_14160.
  Xanthine => Xanthosine 5'-phosphate. Xanthosine 5'-phosphate + Diphosphate <=> Xanthine + 5-Phospho-alpha-D-ribose 1-diphosphate (R02142, EC 2.4.2.22, 2.4.2.8). Catalysed by hypoxanthine phosphoribosyltransferase: BKD03_11850; xanthine phosphoribosyltransferase: BKD03_17005.
  Xanthosine 5'-phosphate => Xanthosine. Xanthosine 5'-phosphate + H2O <=> Xanthosine + Orthophosphate (R02719, EC 3.1.3.5). Catalysed by 5'/3'-nucleotidase: BKD03_06520.
  (S)-Ureidoglycolate <=> Urea + Glyoxylate. (S)-Ureidoglycolate <=> Glyoxylate + Urea (R00776, EC 4.3.2.3). Catalysed by ureidoglycolate lyase: BKD03_08240.
  Urea => HCO3- + Ammonia. Urea + 2 H2O <=> HCO3- + 2 Ammonia (R13420, EC 3.5.1.5). Catalysed by urease subunit alpha: BKD03_09450, BKD03_15140; urease subunit beta: BKD03_09455, BKD03_15145; urease subunit gamma: BKD03_09460, BKD03_15150.
  ATP => AMP. ATP + H2O <=> AMP + Diphosphate (R00087, EC 3.6.1.9). Catalysed by nucleoside triphosphate diphosphatase: BKD03_17130.
  Guanine => GMP. GMP + Diphosphate <=> Guanine + 5-Phospho-alpha-D-ribose 1-diphosphate (R01229, EC 2.4.2.22, 2.4.2.8). Catalysed by hypoxanthine phosphoribosyltransferase: BKD03_11850; xanthine phosphoribosyltransferase: BKD03_17005.
  dGTP => dGMP. dGTP + H2O <=> dGMP + Diphosphate (R01855, EC 3.6.1.-). Catalysed by XTP/dITP diphosphohydrolase: BKD03_09965.
  dGMP <=> Deoxyguanosine. dGMP + H2O <=> Deoxyguanosine + Orthophosphate (R01968, EC 3.1.3.5, 3.1.3.89). Catalysed by 5'/3'-nucleotidase: BKD03_06520; 5'-nucleotidase: BKD03_07545.
  dGMP <=> dGDP. ATP + dGMP <=> ADP + dGDP (R02090, EC 2.7.4.8). Catalysed by guanylate kinase: BKD03_08460.
  N6-Succino-2-amino-2'-deoxyadenylate => dZMP. N6-Succino-2-amino-2'-deoxyadenylate <=> dZMP + Fumarate (R12851, EC 4.3.2.2). Catalysed by adenylosuccinate lyase: BKD03_06710.
  dZMP => dZDP. dZMP + ATP <=> dZDP + ADP (R12852, EC 2.7.4.8). Catalysed by guanylate kinase: BKD03_08460.
  dZDP => dZTP. dZDP + ATP <=> dZTP + ADP (R12853, EC 2.7.4.6). Catalysed by nucleoside-diphosphate kinase: BKD03_07415.
  dGTP => Deoxyguanosine. dGTP + H2O <=> Deoxyguanosine + Triphosphate (R01856, EC 3.1.5.1). Catalysed by dGTPase: BKD03_06570.
  GTP => GMP. GTP + H2O <=> GMP + Diphosphate (R00426, EC 3.6.1.9). Catalysed by nucleoside triphosphate diphosphatase: BKD03_17130.
  GTP => Guanosine 3'-diphosphate 5'-triphosphate. ATP + GTP <=> AMP + Guanosine 3'-diphosphate 5'-triphosphate (R00429, EC 2.7.6.5). Catalysed by GTP diphosphokinase / guanosine-3',5'-bis(diphosphate) 3'-diphosphatase: BKD03_07610.
  Guanosine 3'-diphosphate 5'-triphosphate <=> Guanosine 3',5'-bis(diphosphate). Guanosine 3'-diphosphate 5'-triphosphate + H2O <=> Guanosine 3',5'-bis(diphosphate) + Orthophosphate (R03409, EC 3.6.1.11, 3.6.1.40). Catalysed by exopolyphosphatase / guanosine-5'-triphosphate,3'-diphosphate pyrophosphatase: BKD03_03305, BKD03_07175.
  Guanosine 3',5'-bis(diphosphate) <=> GDP. Guanosine 3',5'-bis(diphosphate) + H2O <=> GDP + Diphosphate (R00336, EC 3.1.7.2). Catalysed by GTP diphosphokinase / guanosine-3',5'-bis(diphosphate) 3'-diphosphatase: BKD03_07610.
  IDP <=> ITP. ATP + IDP <=> ADP + ITP (R00722, EC 2.7.4.6). Catalysed by nucleoside-diphosphate kinase: BKD03_07415.
  ITP => IMP. ITP + H2O <=> IMP + Diphosphate (R00720, EC 3.6.1.66). Catalysed by XTP/dITP diphosphohydrolase: BKD03_09965; nucleoside triphosphate diphosphatase: BKD03_17130.
  alpha-D-Ribose 1-phosphate <=> D-Ribose 5-phosphate (R01057, EC 5.4.2.2). Catalysed by phosphoglucomutase: BKD03_10560.
  XTP => Xanthosine 5'-phosphate. XTP + H2O <=> Xanthosine 5'-phosphate + Diphosphate (R02720, EC 3.6.1.66). Catalysed by XTP/dITP diphosphohydrolase: BKD03_09965.
  dIDP <=> dITP. ATP + dIDP <=> ADP + dITP (R03530, EC 2.7.4.6). Catalysed by nucleoside-diphosphate kinase: BKD03_07415.
  dITP => 2'-Deoxyinosine 5'-phosphate. dITP + H2O <=> 2'-Deoxyinosine 5'-phosphate + Diphosphate (R03531, EC 3.6.1.66). Catalysed by XTP/dITP diphosphohydrolase: BKD03_09965.
  2',3'-Cyclic AMP => 3'-AMP. 2',3'-Cyclic AMP + H2O <=> 3'-AMP (R03537, EC 3.1.4.16). Catalysed by 2',3'-cyclic-nucleotide 2'-phosphodiesterase: BKD03_13220.
  3'-AMP => Adenosine. 3'-AMP + H2O <=> Adenosine + Orthophosphate (R01562, EC 3.1.3.6). Catalysed by 5'/3'-nucleotidase: BKD03_06520.
  2',3'-Cyclic GMP => Guanosine 3'-phosphate. 2',3'-Cyclic GMP + H2O <=> Guanosine 3'-phosphate (R05135, EC 3.1.4.16). Catalysed by 2',3'-cyclic-nucleotide 2'-phosphodiesterase: BKD03_13220.
  Guanosine 3'-phosphate => Guanosine. Guanosine 3'-phosphate + H2O <=> Guanosine + Orthophosphate (R02148, EC 3.1.3.6). Catalysed by 5'/3'-nucleotidase: BKD03_06520.
  Sulfate => Adenylyl sulfate. ATP + Sulfate <=> Diphosphate + Adenylyl sulfate (R00529, EC 2.7.7.4). Catalysed by bifunctional enzyme CysN/CysC: BKD03_09870; sulfate adenylyltransferase subunit 2: BKD03_09875.
  Adenylyl sulfate => 3'-Phosphoadenylyl sulfate. ATP + Adenylyl sulfate <=> ADP + 3'-Phosphoadenylyl sulfate (R00509, EC 2.7.1.25). Catalysed by bifunctional enzyme CysN/CysC: BKD03_09870.

[Modules complete in this genome]
  De novo purine biosynthesis, PRPP + glutamine => IMP (M00048)
  Adenine ribonucleotide biosynthesis, IMP => ADP,ATP (M00049)
  Guanine ribonucleotide biosynthesis, IMP => GDP,GTP (M00050)
  Deoxyribonucleotide biosynthesis, ADP/GDP/CDP/UDP => dATP/dGTP/dCTP/dUTP (M00053)
  PRPP biosynthesis, ribose-5P => PRPP (M00005)
  Guanine ribonucleotide degradation, GMP => Urate (M00959)
  Adenine ribonucleotide degradation, AMP => Urate (M00958)
